Steroid hormone biosynthesis in Mycobacterium bohemicum
Subsystem of 56425.4 (emmamglass/ProbioticsAndWomensHealth), a genome-scale metabolic model of Mycobacterium bohemicum. It holds 17 reactions and 16 genes.
The model file names no subsystems; reactions are grouped by the subsystem or pathway that their identifiers have in BiGG, VMH, KEGG or MetaCyc, so a group may be only a fragment of its pathway.
Gene identifiers with a prefix, such as mit:OCO_05450, appear to be sequence matches in KEGG and can belong to other species.

reaction | equation | compartment | EC | gene rule | PMID
rxn03317_c: 11-Deoxycortisol delta5-delat4-isomerase | Cortodoxone + NADH + H+ ⇌ 17alpha,21-Dihydroxypregnenolone + NAD | cytosol | 1.1.1.145, 5.3.3.1 | mit:OCO_05450 or hne:HNE_1461 or mmal:CKJ54_05425 or myo:OEM_06060 or nca:Noca_3954 or ntd:EGO55_15950 | -
rxn01337_c: 3Beta-Hydroxyandrost-5-En-17-One:Nad+ 3-Oxidoreductase/Delta5-Delta-4 Isomerase | DHA + NAD ⇌ Androstenedione + NADH + H+ | cytosol | 1.1.1.145, 5.3.3.1 | mit:OCO_05450 or hne:HNE_1461 or mmal:CKJ54_05425 or myo:OEM_06060 or nca:Noca_3954 or ntd:EGO55_15950 | -
rxn01809_c: Testosterone delta5-delat4-isomerase | Testosterone + NADH + H+ ⇌ Androstenediol + NAD | cytosol | 1.1.1.145, 5.3.3.1 | mit:OCO_05450 or hne:HNE_1461 or mmal:CKJ54_05425 or myo:OEM_06060 or nca:Noca_3954 or ntd:EGO55_15950 | -
rxn03198_c: 16alpha-Hydroxyandrost-4-ene-3,17-dione delta5-delat4-isomerase | 4-Androsten-16alpha-ol-3,17-dione + NADH + H+ ⇌ 16alpha-Hydroxydehydroepiandrosterone + NAD | cytosol | 1.1.1.145, 5.3.3.1 | mit:OCO_05450 or hne:HNE_1461 or mmal:CKJ54_05425 or myo:OEM_06060 or nca:Noca_3954 or ntd:EGO55_15950 | -
rxn01586_c: Pregnenolone:NAD+ 3-oxidoreductase | Pregnenolone + NAD ⇌ Progesterone + NADH + H+ | cytosol | 1.1.1.145, 5.3.3.1 | mit:OCO_05450 or hne:HNE_1461 or mmal:CKJ54_05425 or myo:OEM_06060 or nca:Noca_3954 or ntd:EGO55_15950 | -
rxn01583_c: 5alpha-pregnane-3,20-dione:NADP+ 5-oxidoreductase | 5alpha-Pregnane-3,20-dione + NADP ⇌ NADPH + H+ + Progesterone | cytosol | 1.3.1.22, 1.3.1.30 | mmae:MMARE11_24640 or lla:L176238 | -
rxn02038_c: Cortisol delta5-delat4-isomerase | Cortisol + NADH + H+ ⇌ 11beta,17alpha,21-Trihydroxypregnenolone + NAD | cytosol | 1.1.1.145, 5.3.3.1 | mit:OCO_05450 or hne:HNE_1461 or mmal:CKJ54_05425 or myo:OEM_06060 or nca:Noca_3954 or ntd:EGO55_15950 | -
rxn02905_c: 21-Hydroxypregnenolone:NAD+ 3-oxidoreductase | 21-Hydroxypregnenolone + NAD ⇌ DOC + NADH + H+ | cytosol | 1.1.1.145, 5.3.3.1 | mit:OCO_05450 or hne:HNE_1461 or mmal:CKJ54_05425 or myo:OEM_06060 or nca:Noca_3954 or ntd:EGO55_15950 | -
rxn14322_c: 5alpha-Dihydrodeoxycorticosterone:NADP+ 5-oxidoreductase | NADPH + H+ + DOC ⇌ Allopregnane-21-ol-3,20-dione + NADP | cytosol | 1.3.1.30 | mmae:MMARE11_24640 or lla:L176238 | -
rxn02385_c: 17alpha-Hydroxypregnenolone:NAD+ 3-oxidoreductase | 17alpha-Hydroxypregnenolone + NAD ⇌ 17alpha-Hydroxyprogesterone + NADH + H+ | cytosol | 1.1.1.145, 5.3.3.1 | mit:OCO_05450 or hne:HNE_1461 or mmal:CKJ54_05425 or myo:OEM_06060 or nca:Noca_3954 or ntd:EGO55_15950 | -
rxn03304_c: Cortol:NAD+ oxidoreductase | Cortol + NAD ⇌ Urocortisol + NADH + H+ | cytosol | 1.1.1.53 | mmi:MMAR_0387 or aak:AA2016_6632 or pmad:BAY61_17870 or mir:OCQ_50430 or mmal:CKJ54_11350 | -
rxn03301_c: Cortolone:NAD+ oxidoreductase | Cortolone + NAD ⇌ Urocortisone + NADH + H+ | cytosol | 1.1.1.53 | mmi:MMAR_0387 or aak:AA2016_6632 or pmad:BAY61_17870 or mir:OCQ_50430 or mmal:CKJ54_11350 | -
rxn03313_c: 3Alpha,20Alpha,21-Trihydroxy-5Beta-Pregnane-11-One:Nad+ Oxidoreductase | 3alpha,20alpha,21-Trihydroxy-5beta-pregnane-11-one + NAD ⇌ 5beta-Pregnane-3alpha,21-diol-11,20-dione + NADH + H+ | cytosol | 1.1.1.53 | mmi:MMAR_0387 or aak:AA2016_6632 or pmad:BAY61_17870 or mir:OCQ_50430 or mmal:CKJ54_11350 | -
rxn03316_c: Pregnanediol:NAD+ oxidoreductase | Diol + NAD ⇌ 3alpha-Hydroxy-5beta-pregnane-20-one + NADH + H+ | cytosol | 1.1.1.53 | mmi:MMAR_0387 or aak:AA2016_6632 or pmad:BAY61_17870 or mir:OCQ_50430 or mmal:CKJ54_11350 | -
rxn03260_c: rxn03260 | 2-OH-Estradiol + S-Adenosyl-L-methionine ⇌ 2-Methoxyestradiol-17beta + S-Adenosyl-homocysteine + H+ | cytosol | 2.1.1.6 | mmal:CKJ54_13315 or mxe:MYXE_26640 | -
rxn03258_c: S-Adenosyl-L-Methionine:2-Hydroxyestrone O-Methyltransferase | 2-Hydroxyestrone + S-Adenosyl-L-methionine ⇌ 2-Methoxyestrone + S-Adenosyl-homocysteine + H+ | cytosol | 2.1.1.6 | mmal:CKJ54_13315 or mxe:MYXE_26640 | -
rxn02798_c: Estrone 3-sulfate sulfohydrolase | Estrone 3-sulfate + H2O → Estrone + Sulfate + H+ | cytosol | 3.1.6.1, 3.1.6.2 | hrr:HZS55_14625 | -